One subsystem of SRR9220223.asm1 (Gibbons-Lab/2021_microbiome_course_data), a genome-scale metabolic model of an organism or community that the file does not name: 404 reactions and 330 genes (part 1 of 3).
The model file names no subsystems; reactions are grouped by the subsystem or pathway that their identifiers have in BiGG, VMH, KEGG or MetaCyc, so a group may be only a fragment of its pathway.

1. 1,2 diacylglycerol transport via flipping (periplasm to cytoplasm, n-C14:0)
   1,2-Diacyl-sn-glycerol (ditetradecanoyl, n-C14:0) [periplasm] → 1,2-Diacyl-sn-glycerol (ditetradecanoyl, n-C14:0) [cytosol]

2. 1,2 diacylglycerol transport via flipping (periplasm to cytoplasm, n-C16:0)
   1,2-Diacyl-sn-glycerol (dihexadecanoyl, n-C16:0) [periplasm] → 1,2-Diacyl-sn-glycerol (dihexadecanoyl, n-C16:0) [cytosol]

3. 1,2 diacylglycerol transport via flipping (periplasm to cytoplasm, n-C18:0)
   1,2-Diacyl-sn-glycerol (dioctadecanoyl, n-C18:0) [periplasm] → 1,2-Diacyl-sn-glycerol (dioctadecanoyl, n-C18:0) [cytosol]

4. 1,2 diacylglycerol transport via flipping (periplasm to cytoplasm, n-C18:1)
   1,2-Diacyl-sn-glycerol (dioctadec-11-enoyl, n-C18:1) [periplasm] → 1,2-Diacyl-sn-glycerol (dioctadec-11-enoyl, n-C18:1) [cytosol]

5. (R)-Propane-1,2-diol facilitated transport (periplasm)
   (R)-Propane-1,2-diol [periplasm] ⇌ (R)-Propane-1,2-diol [cytosol]
   Genes: k141_25_29

6. (S)-Propane-1,2-diol facilitated transport (periplasm)
   (S)-Propane-1,2-diol [periplasm] ⇌ (S)-Propane-1,2-diol [cytosol]
   Genes: k141_25_29

7. 1,4-alpha-D-glucan transport via ABC system (periplasm)
   1,4-alpha-D-glucan [periplasm] + ATP [cytosol] + H2O [cytosol] → 1,4-alpha-D-glucan [cytosol] + ADP [cytosol] + H+ [cytosol] + Phosphate [cytosol]
   Genes: k141_294_10 and k141_294_11 and k141_294_8 and k141_294_9

8. 2,3-diaminopropionate transport in via proton symport
   2,3-diaminopropionate [periplasm] + H+ [periplasm] → 2,3-diaminopropionate [cytosol] + H+ [cytosol]

9. 2 5 diketo D gluconate transport via proton symport  reversible  periplasm
   2,5-diketo-D-gluconate [periplasm] + H+ [periplasm] → 2,5-diketo-D-gluconate [cytosol] + H+ [cytosol]

10. 2-Acyl-sn-glycero-3-phosphatidate (n-C12:0) transporter via facilitated diffusion (periplasm)
   2-dodecanoyl-sn-glycerol 3-phosphate [periplasm] → 2-dodecanoyl-sn-glycerol 3-phosphate [cytosol]
   Genes: k141_290_38

11. 2-Acyl-sn-glycero-3-phosphatidate (n-C14:1) transporter via facilitated diffusion (periplasm)
   2-tetradec-7-enoyl-sn-glycerol 3-phosphate [periplasm] → 2-tetradec-7-enoyl-sn-glycerol 3-phosphate [cytosol]
   Genes: k141_290_38

12. 2-Acyl-sn-glycero-3-phosphatidate (n-C16:1) transporter via facilitated diffusion (periplasm)
   2-hexadec-9-enoyl-sn-glycerol 3-phosphate [periplasm] → 2-hexadec-9-enoyl-sn-glycerol 3-phosphate [cytosol]
   Genes: k141_290_38

13. 2-Acyl-sn-glycero-3-phosphoethanolamine (n-C12:0) transporter via facilitated diffusion (periplasm)
   2-Acyl-sn-glycero-3-phosphoethanolamine (n-C12:0) [periplasm] → 2-Acyl-sn-glycero-3-phosphoethanolamine (n-C12:0) [cytosol]
   Genes: k141_290_38

14. 2-Acyl-sn-glycero-3-phosphoethanolamine (n-C14:0) transporter via facilitated diffusion (periplasm)
   2-Acyl-sn-glycero-3-phosphoethanolamine (n-C14:0) [periplasm] → 2-Acyl-sn-glycero-3-phosphoethanolamine (n-C14:0) [cytosol]
   Genes: k141_290_38

15. 2-Acyl-sn-glycero-3-phosphoethanolamine (n-C14:1) transporter via facilitated diffusion (periplasm)
   2-Acyl-sn-glycero-3-phosphoethanolamine (n-C14:1) [periplasm] → 2-Acyl-sn-glycero-3-phosphoethanolamine (n-C14:1) [cytosol]
   Genes: k141_290_38

16. 2-Acyl-sn-glycero-3-phosphoethanolamine (n-C16:0) transporter via facilitated diffusion (periplasm)
   2-Acyl-sn-glycero-3-phosphoethanolamine (n-C16:0) [periplasm] → 2-Acyl-sn-glycero-3-phosphoethanolamine (n-C16:0) [cytosol]
   Genes: k141_290_38

17. 2-Acyl-sn-glycero-3-phosphoethanolamine (n-C16:1) transporter via facilitated diffusion (periplasm)
   2-Acyl-sn-glycero-3-phosphoethanolamine (n-C16:1) [periplasm] → 2-Acyl-sn-glycero-3-phosphoethanolamine (n-C16:1) [cytosol]
   Genes: k141_290_38

18. 2-Acyl-sn-glycero-3-phosphoethanolamine (n-C18:0) transporter via facilitated diffusion (periplasm)
   2-Acyl-sn-glycero-3-phosphoethanolamine (n-C18:0) [periplasm] → 2-Acyl-sn-glycero-3-phosphoethanolamine (n-C18:0) [cytosol]
   Genes: k141_290_38

19. 2-Acyl-sn-glycero-3-phosphoethanolamine (n-C18:1) transporter via facilitated diffusion (periplasm)
   2-Acyl-sn-glycero-3-phosphoethanolamine (n-C18:1) [periplasm] → 2-Acyl-sn-glycero-3-phosphoethanolamine (n-C18:1) [cytosol]
   Genes: k141_290_38

20. 2-Acyl-sn-glycero-3-phosphoglycerol (n-C12:0) transporter via facilitated diffusion (periplasm)
   2-Acyl-sn-glycero-3-phosphoglycerol (n-C12:0) [periplasm] → 2-Acyl-sn-glycero-3-phosphoglycerol (n-C12:0) [cytosol]
   Genes: k141_290_38

21. 2-Acyl-sn-glycero-3-phosphoglycerol (n-C14:0) transporter via facilitated diffusion (periplasm)
   2-Acyl-sn-glycero-3-phosphoglycerol (n-C14:0) [periplasm] → 2-Acyl-sn-glycero-3-phosphoglycerol (n-C14:0) [cytosol]
   Genes: k141_290_38

22. 2-Acyl-sn-glycero-3-phosphoglycerol (n-C14:1) transporter via facilitated diffusion (periplasm)
   2-Acyl-sn-glycero-3-phosphoglycerol (n-C14:1) [periplasm] → 2-Acyl-sn-glycero-3-phosphoglycerol (n-C14:1) [cytosol]
   Genes: k141_290_38

23. 2-Acyl-sn-glycero-3-phosphoglycerol (n-C16:0) transporter via facilitated diffusion (periplasm)
   2-Acyl-sn-glycero-3-phosphoglycerol (n-C16:0) [periplasm] → 2-Acyl-sn-glycero-3-phosphoglycerol (n-C16:0) [cytosol]
   Genes: k141_290_38

24. 2-Acyl-sn-glycero-3-phosphoglycerol (n-C16:1) transporter via facilitated diffusion (periplasm)
   2-Acyl-sn-glycero-3-phosphoglycerol (n-C16:1) [periplasm] → 2-Acyl-sn-glycero-3-phosphoglycerol (n-C16:1) [cytosol]
   Genes: k141_290_38

25. 2-Acyl-sn-glycero-3-phosphoglycerol (n-C18:0) transporter via facilitated diffusion (periplasm)
   2-Acyl-sn-glycero-3-phosphoglycerol (n-C18:0) [periplasm] → 2-Acyl-sn-glycero-3-phosphoglycerol (n-C18:0) [cytosol]
   Genes: k141_290_38

26. 2-Acyl-sn-glycero-3-phosphoglycerol (n-C18:1) transporter via facilitated diffusion (periplasm)
   2-Acyl-sn-glycero-3-phosphoglycerol (n-C18:1) [periplasm] → 2-Acyl-sn-glycero-3-phosphoglycerol (n-C18:1) [cytosol]
   Genes: k141_290_38

27. 2 ketogluconate transporter
   2-Dehydro-D-gluconate [periplasm] + H+ [periplasm] → 2-Dehydro-D-gluconate [cytosol] + H+ [cytosol]
   Genes: k141_42_8

28. D Glycerate 2 phosphate phosphate antiporter periplasm
   D-Glycerate 2-phosphate [periplasm] + Phosphate [cytosol] → D-Glycerate 2-phosphate [cytosol] + Phosphate [periplasm]
   Genes: k141_134_54

29. H+/Isovalerate symport (periplasm)
   3-Methylbutanoic acid [periplasm] + H+ [periplasm] → 3-Methylbutanoic acid [cytosol] + H+ [cytosol]
   Genes: k141_54_137

30. Na+/Isovalerate symport (periplasm)
   3-Methylbutanoic acid [periplasm] + Sodium [periplasm] → 3-Methylbutanoic acid [cytosol] + Sodium [cytosol]
   Genes: k141_54_137

31. 3OXOADPt LPAREN pp RPAREN
   3-Oxoadipate [periplasm] + H+ [periplasm] → 3-Oxoadipate [cytosol] + H+ [cytosol]
   Genes: k141_307_68

32. 3 Phospho D glycerate phosphate antiporter periplasm
   3-Phospho-D-glycerate [periplasm] + Phosphate [cytosol] → 3-Phospho-D-glycerate [cytosol] + Phosphate [periplasm]
   Genes: k141_134_54

33. P-aminobenzoyl glutamate:H+ symporter
   4-aminobenzoyl-glutamate [periplasm] + H+ [periplasm] → 4-aminobenzoyl-glutamate [cytosol] + H+ [cytosol]
   Genes: k141_300_79

34. 4 hydroxyphenylacetate transport in via proton symport periplasm
   4-Hydroxyphenylacetate [periplasm] + H+ [periplasm] → 4-Hydroxyphenylacetate [cytosol] + H+ [cytosol]
   Genes: k141_134_42

35. 4 hydroxyphenylacetate transport in via proton symport periplasm
   4 Hydroxyphenylacetic acid C8H8O3 [periplasm] + H+ [periplasm] → 4 Hydroxyphenylacetic acid C8H8O3 [cytosol] + H+ [cytosol]
   Genes: k141_134_61

36. 4-hydroxy-L-threonine transport
   4-Hydroxy-L-threonine [periplasm] + H+ [periplasm] → 4-Hydroxy-L-threonine [cytosol] + H+ [cytosol]
   Genes: k141_254_21

37. 5-Dehydro-D-gluconate transport via proton symport, reversible (periplasm)
   5-Dehydro-D-gluconate [periplasm] + H+ [periplasm] → 5-Dehydro-D-gluconate [cytosol] + H+ [cytosol]
   Genes: k141_185_73

38. 5-Methylthio-D-ribose transport via proton symport (periplasm)
   5-Methylthio-D-ribose [periplasm] + H+ [periplasm] → 5-Methylthio-D-ribose [cytosol] + H+ [cytosol]

39. Acetoacetate transport via proton symport  (periplasm)
   Acetoacetate [periplasm] + H+ [periplasm] → Acetoacetate [cytosol] + H+ [cytosol]
   Genes: k141_134_33

40. Acetaldehyde reversible transport (periplasm)
   Acetaldehyde [periplasm] ⇌ Acetaldehyde [cytosol]
   Genes: none (spontaneous)

41. N-acetylneuraminate proton symport (periplasm)
   N-Acetylneuraminate [periplasm] + H+ [periplasm] → N-Acetylneuraminate [cytosol] + H+ [cytosol]
   Genes: k141_98_4

42. Citrate transport via sodium symport  periplasm
   Cis-Aconitate [periplasm] + Sodium [periplasm] → Cis-Aconitate [cytosol] + Sodium [cytosol]
   Genes: k141_99_73

43. Cisaconitate transport periplasm
   Cis-Aconitate [periplasm] → Cis-Aconitate [cytosol]
   Genes: k141_99_73

44. O-Acetyl-L-serine export via facilitated transport
   O-Acetyl-L-serine [cytosol] → O-Acetyl-L-serine [periplasm]
   Genes: k141_127_30 or k141_307_59

45. Acetate reversible transport via proton symport (periplasm)
   Acetate [periplasm] + H+ [periplasm] → Acetate [cytosol] + H+ [cytosol]
   Genes: k141_325_104 or k141_54_137

46. Na+/Acetate symport (periplasm)
   Acetate [periplasm] + Sodium [periplasm] → Acetate [cytosol] + Sodium [cytosol]
   Genes: k141_54_137

47. Acetate transport in via proton symport
   Acetate [periplasm] + 2 H+ [periplasm] → Acetate [cytosol] + 2 H+ [cytosol]
   Genes: k141_322_8

48. Adenine transport via proton symport (reversible) (periplasm)
   Adenine [periplasm] + H+ [periplasm] → Adenine [cytosol] + H+ [cytosol]
   Genes: k141_171_19 or k141_256_33 or k141_321_11

49. Adenosine transport in via proton symport (periplasm)
   Adenosine [periplasm] + H+ [periplasm] → Adenosine [cytosol] + H+ [cytosol]
   Genes: k141_146_18 or k141_29_6

50. AEP transport via ABC system periplasm
   2-Aminoethylphosphonate [periplasm] + ATP [cytosol] + H2O [cytosol] → 2-Aminoethylphosphonate [cytosol] + ADP [cytosol] + H+ [cytosol] + Phosphate [cytosol]
   Genes: k141_87_19 or (k141_238_20 and k141_325_45) or (k141_54_95 and k141_54_97)

51. Aminoimidazole riboside facilitated transport periplasm
   Aminoimidazole-riboside [periplasm] ⇌ Aminoimidazole-riboside [cytosol]

52. 2-oxoglutarate reversible transport via symport (periplasm)
   2-Oxoglutarate [periplasm] + H+ [periplasm] → 2-Oxoglutarate [cytosol] + H+ [cytosol]
   Genes: k141_307_68

53. D-alanyl-D-alanine (DalaDala) transport via ABC system (periplasm)
   D-Alanyl-D-alanine [periplasm] + ATP [cytosol] + H2O [cytosol] → ADP [cytosol] + D-Alanyl-D-alanine [cytosol] + H+ [cytosol] + Phosphate [cytosol]
   Genes: (k141_164_15 and k141_164_16 and k141_164_17 and k141_164_19) or (k141_164_15 and k141_164_16 and k141_164_17 and k141_164_18 and k141_164_19) or (k141_9_26 and k141_9_28 and k141_9_29 and k141_9_30 and k141_9_31)

54. Allantoin transport in via proton symport (periplasm)
   Allantoin [periplasm] + H+ [periplasm] → Allantoin [cytosol] + H+ [cytosol]
   Genes: k141_229_4

55. D-allose transport via ABC system (periplasm)
   D-Allose [periplasm] + ATP [cytosol] + H2O [cytosol] → ADP [cytosol] + D-Allose [cytosol] + H+ [cytosol] + Phosphate [cytosol]
   Genes: k141_54_112 and k141_54_113 and k141_54_114

56. Ampicilin transport  periplasm
   Ampicillin [periplasm] → Ampicillin [cytosol]

57. L-asparagine reversible transport via proton symport (periplasm)
   L-Asparagine [periplasm] + H+ [periplasm] → L-Asparagine [cytosol] + H+ [cytosol]
   Genes: k141_260_4

58. Arsenite efflux via ATP hydrolysis (periplasm), EC 3.6.3.16
   Arsenite [cytosol] + ATP [cytosol] + H2O [cytosol] → ADP [cytosol] + Arsenite [periplasm] + H+ [cytosol] + Phosphate [cytosol]
   Genes: k141_185_178

59. Arsenate reversible transport via symport (periplasm)
   Arsenate [periplasm] + H+ [periplasm] → Arsenate [cytosol] + H+ [cytosol]
   Genes: k141_135_2 or k141_185_158

60. L-aspartate transport via ABC system (periplasm), EC 3.6.3.21
   L-Aspartate [periplasm] + ATP [cytosol] + H2O [cytosol] → ADP [cytosol] + L-Aspartate [cytosol] + H+ [cytosol] + Phosphate [cytosol]
   Genes: (k141_184_1 and k141_184_2 and k141_184_3 and k141_184_4) or (k141_314_16 and k141_314_17 and k141_314_18 and k141_314_19)

61. L-aspartate uptake via facillitated diffusion
   L-Aspartate [periplasm] ⇌ L-Aspartate [cytosol]
   Genes: k141_110_11

62. Succinate:aspartate antiporter (periplasm)
   L-Aspartate [periplasm] + Succinate [cytosol] ⇌ L-Aspartate [cytosol] + Succinate [periplasm]
   Genes: k141_243_8 or k141_54_63 or k141_54_78

63. Succinate transport via diffusion in (periplasm)
   Succinate [periplasm] ⇌ Succinate [cytosol]
   Genes: k141_110_11

64. Citrate transport via succinate antiport (periplasm)
   Citrate [periplasm] + Succinate [cytosol] → Citrate [cytosol] + Succinate [periplasm]
   Genes: k141_243_17

65. Succinate transport via proton symport (2 H) (periplasm)
   2 H+ [periplasm] + Succinate [periplasm] → 2 H+ [cytosol] + Succinate [cytosol]
   Genes: k141_322_8 or k141_325_104

66. Succinate:fumarate antiporter (periplasm)
   Fumarate [periplasm] + Succinate [cytosol] ⇌ Fumarate [cytosol] + Succinate [periplasm]
   Genes: k141_243_8 or k141_54_63 or k141_54_78

67. Fumarate transport via diffusion in (periplasm)
   Fumarate [periplasm] ⇌ Fumarate [cytosol]
   Genes: k141_110_11

68. Succintate transport via proton symport (3 H) (periplasm)
   3 H+ [periplasm] + Succinate [periplasm] → 3 H+ [cytosol] + Succinate [cytosol]
   Genes: k141_54_63 or k141_54_78

69. Succinate:malate antiporter (periplasm)
   L-Malate [periplasm] + Succinate [cytosol] ⇌ L-Malate [cytosol] + Succinate [periplasm]
   Genes: k141_243_8 or k141_54_63 or k141_54_78

70. Succinate:D-tartrate antiporter (periplasm)
   Succinate [cytosol] + D-tartrate [periplasm] ⇌ Succinate [periplasm] + D-tartrate [cytosol]
   Genes: k141_54_78

71. Tartrate/succinate antiporter (periplasm)
   Succinate [cytosol] + L-tartrate [periplasm] ⇌ Succinate [periplasm] + L-tartrate [cytosol]
   Genes: k141_71_16

72. Aspartate transport via proton symport (2 H) (periplasm)
   L-Aspartate [periplasm] + 2 H+ [periplasm] → L-Aspartate [cytosol] + 2 H+ [cytosol]
   Genes: k141_322_8

73. L-asparate transport via proton symport (3 H) (periplasm)
   L-Aspartate [periplasm] + 3 H+ [periplasm] → L-Aspartate [cytosol] + 3 H+ [cytosol]
   Genes: k141_54_63 or k141_54_78

74. L-aspartate transport in via proton symport (periplasm)
   L-Aspartate [periplasm] + H+ [periplasm] → L-Aspartate [cytosol] + H+ [cytosol]
   Genes: k141_54_127

75. Beta-alanine transport in via proton symport (periplasm)
   Beta-Alanine [periplasm] + H+ [periplasm] → Beta-Alanine [cytosol] + H+ [cytosol]
   Genes: k141_27_12 or k141_66_6 or k141_99_31

76. Butanesulfonate transport via ABC system (periplasm)
   ATP [cytosol] + Butanesulfonate [periplasm] + H2O [cytosol] → ADP [cytosol] + Butanesulfonate [cytosol] + H+ [cytosol] + Phosphate [cytosol]
   Genes: k141_23_28 or k141_263_21 or (k141_23_25 and k141_23_28) or (k141_23_26 and k141_263_21) or (k141_23_25 and k141_23_26 and k141_23_28) or (k141_263_20 and k141_263_21 and k141_263_22)

77. Butyrate transport via proton symport, reversible (periplasm)
   Butyrate (n-C4:0) [periplasm] + H+ [periplasm] → Butyrate (n-C4:0) [cytosol] + H+ [cytosol]
   Genes: k141_134_33 or k141_54_137

78. Butyrate transport via sodium symport (periplasm)
   Butyrate (n-C4:0) [periplasm] + Sodium [periplasm] → Butyrate (n-C4:0) [cytosol] + Sodium [cytosol]
   Genes: k141_54_137

79. Benzoate transport in via proton symport (periplasm)
   Benzoate [periplasm] + H+ [periplasm] → Benzoate [cytosol] + H+ [cytosol]
   Genes: k141_263_12

80. Benzoate transport in via proton symport  2H
   Benzoate [periplasm] + 2 H+ [periplasm] → Benzoate [cytosol] + 2 H+ [cytosol]
   Genes: k141_322_8

81. Calcium transport via ABC system (periplasm), EC 3.6.3.8
   ATP [cytosol] + Calcium [periplasm] + H2O [cytosol] → ADP [cytosol] + Calcium [cytosol] + H+ [cytosol] + Phosphate [cytosol]
   Genes: k141_257_9

82. L-Cysteinylglycine (Cys-Gly) transport via ABC system (periplasm)
   ATP [cytosol] + Cys Gly [periplasm] + H2O [cytosol] → ADP [cytosol] + Cys Gly [cytosol] + H+ [cytosol] + Phosphate [cytosol]
   Genes: k141_9_26 and k141_9_28 and k141_9_29 and k141_9_30 and k141_9_31

83. Choline transport via ABC system (periplasm)
   ATP [cytosol] + Choline [periplasm] + H2O [cytosol] → ADP [cytosol] + Choline [cytosol] + H+ [cytosol] + Phosphate [cytosol]
   Genes: (k141_55_10 and k141_55_11) or (k141_66_22 and k141_66_23) or (k141_55_10 and k141_55_11 and k141_55_9) or (k141_55_10 and k141_55_11 and k141_55_8 and k141_55_9)

84. Choline transport via proton symport (periplasm)
   Choline [periplasm] + H+ [periplasm] → Choline [cytosol] + H+ [cytosol]
   Genes: k141_140_108 or k141_240_2

85. Choline  sodium cotransport
   Choline [periplasm] + Sodium [periplasm] → Choline [cytosol] + Sodium [cytosol]
   Genes: k141_240_2

86. Citrate transport via sodium symport  periplasm
   Citrate [periplasm] + Sodium [periplasm] → Citrate [cytosol] + Sodium [cytosol]
   Genes: k141_99_73

87. Citrate proton symport periplasm
   Citrate [periplasm] + H+ [periplasm] → Citrate [cytosol] + H+ [cytosol]
   Genes: k141_21_24 or k141_307_68

88. Citrate transport periplasm
   Citrate [periplasm] → Citrate [cytosol]
   Genes: k141_99_73

89. Chloramphenicol transport via diffusion  periplasm to cytosol
   Chloramphenicol [periplasm] → Chloramphenicol [cytosol]

90. CO2 transporter via diffusion (periplasm)
   CO2 [periplasm] ⇌ CO2 [cytosol]
   Genes: none (spontaneous)

91. Coprogen transport via ABC system (periplasm)
   ATP [cytosol] + Coprogen [periplasm] + H2O [cytosol] → ADP [cytosol] + Coprogen [cytosol] + H+ [cytosol] + Phosphate [cytosol]
   Genes: k141_38_18 and k141_38_19 and k141_38_20

92. Creatine transport via proton symport  reversible  periplasm
   Creatine cytosol [periplasm] + H+ [periplasm] → Creatine cytosol [cytosol] + H+ [cytosol]
   Genes: k141_54_90

93. L-carnitine transport via ABC system (periplasm)
   ATP [cytosol] + L-Carnitine [periplasm] + H2O [cytosol] → ADP [cytosol] + L-Carnitine [cytosol] + H+ [cytosol] + Phosphate [cytosol]
   Genes: (k141_55_10 and k141_55_11) or (k141_66_22 and k141_66_23) or (k141_66_22 and k141_66_23 and k141_66_24)

94. L-carnitine outward transport (H+ antiport)
   L-Carnitine [periplasm] + H+ [periplasm] → L-Carnitine [cytosol] + H+ [cytosol]
   Genes: k141_54_90

95. Carnitine/butyrobetaine antiporter (periplasm)
   L-Carnitine [periplasm] + Gamma-butyrobetaine [cytosol] → L-Carnitine [cytosol] + Gamma-butyrobetaine [periplasm]
   Genes: k141_325_71

96. Cytosine transport in via proton symport (periplasm)
   Cytosine [periplasm] + H+ [periplasm] → Cytosine [cytosol] + H+ [cytosol]
   Genes: k141_99_63

97. Crotonobetaine transport via ABC system (periplasm)
   ATP [cytosol] + Crotonobetaine [periplasm] + H2O [cytosol] → ADP [cytosol] + Crotonobetaine [cytosol] + H+ [cytosol] + Phosphate [cytosol]
   Genes: k141_66_22 and k141_66_23 and k141_66_24

98. Cronobetaine outward transport (H+ antiport)
   Crotonobetaine [periplasm] + H+ [periplasm] ⇌ Crotonobetaine [cytosol] + H+ [cytosol]
   Genes: k141_54_90

99. Copper transport via ABC system (periplasm), EC 3.6.3.4
   ATP [cytosol] + Copper [periplasm] + H2O [cytosol] → ADP [cytosol] + Copper [cytosol] + H+ [cytosol] + Phosphate [cytosol]
   Genes: k141_229_33 or (k141_140_167 and k141_304_4)

100. Cyanate transport via proton symport  periplasm
   Hydrogen cyanide [periplasm] + H+ [periplasm] → Hydrogen cyanide [cytosol] + H+ [cytosol]
   Genes: k141_140_98

101. Cyanate transport via proton symport (periplasm)
   Cyanate [periplasm] + H+ [periplasm] → Cyanate [cytosol] + H+ [cytosol]

102. D-cysteine uptake via ABC system (periplasm)
   ATP [cytosol] + D-Cysteine [periplasm] + H2O [cytosol] → ADP [cytosol] + D-Cysteine [cytosol] + H+ [cytosol] + Phosphate [cytosol]

103. Cytidine transport in via proton symport (periplasm)
   Cytidine [periplasm] + H+ [periplasm] → Cytidine [cytosol] + H+ [cytosol]
   Genes: k141_146_18 or k141_29_6

104. Co transport via diffusion (periplasm to cytosol)
   Carbon monoxide [periplasm] ⇌ Carbon monoxide [cytosol]
   Genes: none (spontaneous)

105. Deoxyadenosine transport in via proton symport (periplasm)
   Deoxyadenosine [periplasm] + H+ [periplasm] → Deoxyadenosine [cytosol] + H+ [cytosol]
   Genes: k141_146_18 or k141_29_6

106. D-alanine transport via ABC peptide transporter
   D-Alanine [periplasm] + ATP [cytosol] + H2O [cytosol] → ADP [cytosol] + D-Alanine [cytosol] + H+ [cytosol] + Phosphate [cytosol]
   Genes: k141_185_113 and k141_185_114 and k141_185_115 and k141_185_116 and k141_185_119

107. D-alanine transport in via proton symport (periplasm)
   D-Alanine [periplasm] + H+ [periplasm] → D-Alanine [cytosol] + H+ [cytosol]
   Genes: k141_27_12 or k141_99_31

108. M-diaminopimelic acid ABC transport (periplasm)
   Meso-2,6-Diaminoheptanedioate [periplasm] + ATP [cytosol] + H2O [cytosol] → Meso-2,6-Diaminoheptanedioate [cytosol] + ADP [cytosol] + H+ [cytosol] + Phosphate [cytosol]
   Genes: k141_140_221

109. Deoxycytidine transport in via proton symport (periplasm)
   Deoxycytidine [periplasm] + H+ [periplasm] → Deoxycytidine [cytosol] + H+ [cytosol]
   Genes: k141_146_18 or k141_29_6

110. 2-dehydro-3-deoxy-D-gluconate transport via proton symport, reversible (periplasm)
   2-Dehydro-3-deoxy-D-gluconate [periplasm] + H+ [periplasm] → 2-Dehydro-3-deoxy-D-gluconate [cytosol] + H+ [cytosol]
   Genes: k141_25_10 or k141_25_11

111. Deoxyguanosine transport in via proton symport (periplasm)
   Deoxyguanosine [periplasm] + H+ [periplasm] → Deoxyguanosine [cytosol] + H+ [cytosol]
   Genes: k141_29_6

112. Dihydroxyacetone transport via facilitated diffusion (periplasm)
   Dihydroxyacetone [periplasm] ⇌ Dihydroxyacetone [cytosol]

113. Deoxyinosine transport in via proton symport (periplasm)
   Deoxyinosine [periplasm] + H+ [periplasm] → Deoxyinosine [cytosol] + H+ [cytosol]
   Genes: k141_29_6

114. Deoxy D ribose transport via proton symport periplasm
   Deoxyribose [periplasm] + H+ [periplasm] → Deoxyribose [cytosol] + H+ [cytosol]
   Genes: k141_290_75

115. D-serine transport in via proton symport (periplasm)
   H+ [periplasm] + D-Serine [periplasm] → H+ [cytosol] + D-Serine [cytosol]
   Genes: k141_27_12 or k141_99_31

116. Deoxyuridine transport in via proton symport (periplasm)
   Deoxyuridine [periplasm] + H+ [periplasm] → Deoxyuridine [cytosol] + H+ [cytosol]
   Genes: k141_146_18 or k141_29_6

117. 1-deoxy-d-xyluose transport
   1-deoxy-D-xylulose [periplasm] + H+ [periplasm] → 1-deoxy-D-xylulose [cytosol] + H+ [cytosol]

118. D-lactate transport via proton symport (periplasm)
   H+ [periplasm] + D-Lactate [periplasm] → H+ [cytosol] + D-Lactate [cytosol]
   Genes: k141_321_60 or k141_51_41

119. Ethanolamine transport in via proton symport
   Ethanolamine [periplasm] + H+ [periplasm] → Ethanolamine [cytosol] + H+ [cytosol]
   Genes: k141_87_40

120. Ethanesulfonate transport via ABC system (periplasm)
   ATP [cytosol] + Ethanesulfonate [periplasm] + H2O [cytosol] → ADP [cytosol] + Ethanesulfonate [cytosol] + H+ [cytosol] + Phosphate [cytosol]
   Genes: k141_23_28 or k141_263_21 or (k141_23_25 and k141_23_28) or (k141_23_26 and k141_263_21) or (k141_23_25 and k141_23_26 and k141_23_28) or (k141_263_20 and k141_263_21 and k141_263_22)

121. Ethanol reversible transport via diffusion (periplasm)
   Ethanol [periplasm] ⇌ Ethanol [cytosol]
   Genes: none (spontaneous)

122. Fructose-6-phosphate transport via phosphate antiport (periplasm)
   D-Fructose 6-phosphate [periplasm] + 2 Phosphate [cytosol] → D-Fructose 6-phosphate [cytosol] + 2 Phosphate [periplasm]
   Genes: k141_171_21

123. Fatty-acid--CoA ligase (butanoate transport via vectoral Co-A coupling)
   ATP [cytosol] + Butyrate (n-C4:0) [periplasm] + CoA [cytosol] + H+ [periplasm] → AMP [cytosol] + Butanoyl-CoA [cytosol] + H+ [cytosol] + Diphosphate [cytosol]
   Genes: k141_140_6

124. Fatty-acid--CoA ligase (isovalerate transport via vectoral Co-A coupling)
   3-Methylbutanoic acid [periplasm] + ATP [cytosol] + CoA [cytosol] + H+ [periplasm] → AMP [cytosol] + H+ [cytosol] + Isovaleryl-CoA [cytosol] + Diphosphate [cytosol]
   Genes: k141_140_6

125. Fatty-acid--CoA ligase (pentanoate / valerate transport via vectoral Co-A coupling)
   ATP [cytosol] + CoA [cytosol] + H+ [periplasm] + Pentanoate [periplasm] → AMP [cytosol] + H+ [cytosol] + Diphosphate [cytosol] + Pentanoyl-CoA [cytosol]
   Genes: k141_140_112 or k141_140_6

126. FAD transporter, periplasm
   FAD [cytosol] → FAD [periplasm]
   Genes: k141_21_27

127. Formaldehyde transport via diffusion (periplasm)
   Formaldehyde [periplasm] ⇌ Formaldehyde [cytosol]
   Genes: none (spontaneous)

128. Iron (III) transport via ABC system (GTP) (periplasm)
   Iron (Fe3+) [periplasm] + GTP [cytosol] + H2O [cytosol] → Iron (Fe3+) [cytosol] + GDP [cytosol] + H+ [cytosol] + Phosphate [cytosol]
   Genes: k141_185_68

129. Enterochelin transport2 via ABC system periplasm
   ATP [cytosol] + Enterochelin [cytosol] + H2O [cytosol] → ADP [cytosol] + Enterochelin [periplasm] + H+ [cytosol] + Phosphate [cytosol]
   Genes: k141_23_6 or k141_299_13

130. Enterochelin transport (secretion)
   Enterochelin [cytosol] + H+ [periplasm] → Enterochelin [periplasm] + H+ [cytosol]
   Genes: k141_243_37

131. FMN transporter, periplasm
   FMN C17H19N4O9P [cytosol] → FMN C17H19N4O9P [periplasm]
   Genes: k141_21_27

132. Formamide transport
   Formamide [cytosol] ⇌ Formamide [periplasm]

133. D-fructuronate transport via proton symport, reversible (periplasm)
   D-Fructuronate [periplasm] + H+ [periplasm] → D-Fructuronate [cytosol] + H+ [cytosol]
   Genes: k141_262_11

134. L-fucose transport via proton symport (periplasm)
   L-Fucose [periplasm] + H+ [periplasm] → L-Fucose [cytosol] + H+ [cytosol]
   Genes: k141_290_75

135. Fumarate transport via proton symport (2 H) (periplasm)
   Fumarate [periplasm] + 2 H+ [periplasm] → Fumarate [cytosol] + 2 H+ [cytosol]
   Genes: k141_322_8

136. Fumarate transport via proton symport (3 H) (periplasm)
   Fumarate [periplasm] + 3 H+ [periplasm] → Fumarate [cytosol] + 3 H+ [cytosol]
   Genes: k141_243_8 or k141_54_63 or k141_54_78

137. Sn-glycerol-3-phosphocholine transport via ABC system (periplasm)
   ATP [cytosol] + Sn-Glycero-3-phosphocholine [periplasm] + H2O [cytosol] → ADP [cytosol] + Sn-Glycero-3-phosphocholine [cytosol] + H+ [cytosol] + Phosphate [cytosol]
   Genes: k141_185_108 and k141_185_109 and k141_185_110 and k141_185_111

138. Sn-glycerol-3-phosphoethanolamine transport via ABC system (periplasm)
   ATP [cytosol] + Sn-Glycero-3-phosphoethanolamine [periplasm] + H2O [cytosol] → ADP [cytosol] + Sn-Glycero-3-phosphoethanolamine [cytosol] + H+ [cytosol] + Phosphate [cytosol]
   Genes: k141_185_108 and k141_185_109 and k141_185_110 and k141_185_111

139. Sn-glycerol-3-phosphoglycerol transport via ABC system (periplasm)
   ATP [cytosol] + Glycerophosphoglycerol [periplasm] + H2O [cytosol] → ADP [cytosol] + Glycerophosphoglycerol [cytosol] + H+ [cytosol] + Phosphate [cytosol]
   Genes: k141_185_108 and k141_185_109 and k141_185_110 and k141_185_111

140. Sn-glycerol-3-phosphoethanolamine transport via ABC system (periplasm)
   ATP [cytosol] + Sn-Glycero-3-phospho-1-inositol [periplasm] + H2O [cytosol] → ADP [cytosol] + Sn-Glycero-3-phospho-1-inositol [cytosol] + H+ [cytosol] + Phosphate [cytosol]
   Genes: k141_185_108 and k141_185_109 and k141_185_110 and k141_185_111

141. Sn-glycerol-3-phosphoserine transport via ABC system (periplasm)
   ATP [cytosol] + Glycerophosphoserine [periplasm] + H2O [cytosol] → ADP [cytosol] + Glycerophosphoserine [cytosol] + H+ [cytosol] + Phosphate [cytosol]
   Genes: k141_185_108 and k141_185_109 and k141_185_110 and k141_185_111

142. Glucose-6-phosphate transport via phosphate antiport (periplasm)
   D-Glucose 6-phosphate [periplasm] + 2 Phosphate [cytosol] → D-Glucose 6-phosphate [cytosol] + 2 Phosphate [periplasm]
   Genes: k141_171_21

143. L-galactonate transport via proton symport (periplasm)
   L-Galactonate [periplasm] + H+ [periplasm] → L-Galactonate [cytosol] + H+ [cytosol]
   Genes: k141_25_67 or k141_319_2

144. D-galactonate transport via proton symport (periplasm)
   D-Galactonate [periplasm] + H+ [periplasm] → D-Galactonate [cytosol] + H+ [cytosol]
   Genes: k141_42_8

145. D-galactarte transport via proton symport, reversible (periplasm)
   D-Galactarate [periplasm] + H+ [periplasm] → D-Galactarate [cytosol] + H+ [cytosol]
   Genes: k141_134_61 or k141_254_29 or k141_290_87 or k141_42_8

146. D-galacturonate transport via proton symport, reversible (periplasm)
   D-Galacturonate [periplasm] + H+ [periplasm] → D-Galacturonate [cytosol] + H+ [cytosol]
   Genes: k141_280_5 or (k141_29_15 and k141_29_17)

147. D-galactose transport via ABC system (periplasm), EC 3.6.3.17
   ATP [cytosol] + D-Galactose [periplasm] + H2O [cytosol] → ADP [cytosol] + D-Galactose [cytosol] + H+ [cytosol] + Phosphate [cytosol]
   Genes: (k141_257_21 and k141_257_22 and k141_257_24) or (k141_259_15 and k141_259_16 and k141_259_17) or (k141_257_21 and k141_257_22 and k141_257_23 and k141_257_24)

148. D-galactose transport in via proton symport (periplasm)
   D-Galactose [periplasm] + H+ [periplasm] → D-Galactose [cytosol] + H+ [cytosol]
   Genes: k141_29_30

149. D-Glucosamine 6-phosphate transport via phosphate antiport (periplasm)
   D-Glucosamine 6-phosphate [periplasm] + 2 Phosphate [cytosol] → D-Glucosamine 6-phosphate [cytosol] + 2 Phosphate [periplasm]
   Genes: k141_171_21

Subsystem: Transport, Inner Membrane